AGORA2 Streptococcus agalactiae CCUG 28551: Ascorbate and aldarate metabolism
Organism: Streptococcus agalactiae CCUG 28551
3 reactions and 5 genes.

1. L-ascorbate 6-phosphate lactonase, EC 3.1.1.-
   L-ascorbate-6-phosphate + H2O -> 3-keto-L-gulonate-6-phosphate + H+  (cytosol)
   Genes: SAG0054_RS118275

2. galactarate dehydratase, EC 4.2.1.42
   D-Galactarate -> 5-Dehydro-4-deoxy-D-glucarate + H2O  (cytosol)
   Genes: WP_000134275.1 or SAG0054_RS111915 or SAG0054_RS117815

3. L-Gulono-1,4-lactone lactonohydrolase
   L-gulono-1,4-lactone + H2O <-> L-gulonate + H+  (cytosol)
   Genes: WP_000240202.1

Genes: SAG0054_RS118275, WP_000134275.1, SAG0054_RS111915, SAG0054_RS117815, WP_000240202.1